Histidine metabolism in Yarrowia lipolytica
Subsystem of v4.1.2 (Halion1/dFBA-Y.lipo), a genome-scale metabolic model of Yarrowia lipolytica. It holds 20 reactions and 11 genes.

- H2O + NAD + 3-aminopropanal → beta-alanine + 2 H+ + NADH in the cytoplasm. aldehyde dehydrogenase (3-aminopropanal, NAD) (EC 1.2.1.3), encoded by YALI0C03025g or YALI0D07942g or YALI0E00264g or YALI0F04444g. PMID 12586697. Reaction included due to bidirectional BLAST with S. cerevisiae gene, added by getModelFromHomology
- acetaldehyde + H2O + NADP(+) → acetate + 2 H+ + NADPH in the cytoplasm. aldehyde dehydrogenase (acetaldehyde, NADP) (EC 1.2.1.4), encoded by YALI0C03025g or YALI0D07942g or YALI0E00264g or YALI0F04444g. PMID 15256563. KEGG R00711. Reaction included due to orthology with S. cerevisiae gene, added by getModelFromHomology
- acetaldehyde + H2O + NAD → acetate + 2 H+ + NADH in the mitochondrion. aldehyde dehydrogenase (acetylaldehyde, NAD) (EC 1.2.1.5), encoded by YALI0C03025g or YALI0D07942g or YALI0E00264g or YALI0F04444g. PMID 15256563. KEGG R00710. Reaction included due to orthology with S. cerevisiae gene, added by getModelFromHomology
- acetaldehyde + H2O + NADP(+) → acetate + 2 H+ + NADPH in the mitochondrion. aldehyde dehydrogenase (acetylaldehyde, NADP) (EC 1.2.1.5), encoded by YALI0C03025g or YALI0D07942g or YALI0E00264g or YALI0F04444g. PMID 15256563. KEGG R00711. Reaction included due to orthology with S. cerevisiae gene, added by getModelFromHomology
- H2O + indol-3-ylacetaldehyde + NAD → 2 H+ + indole-3-acetate + NADH in the mitochondrion. aldehyde dehydrogenase (indole-3-acetaldehyde, NAD) (EC 1.2.1.5), encoded by YALI0C03025g or YALI0D07942g or YALI0E00264g or YALI0F04444g. KEGG R02678. Reaction included due to orthology with S. cerevisiae gene, added by getModelFromHomology
- H2O + indol-3-ylacetaldehyde + NADP(+) → 2 H+ + indole-3-acetate + NADPH in the cytoplasm. aldehyde dehydrogenase (indole-3-acetaldehyde, NADP) (EC 1.2.1.4), encoded by YALI0C03025g or YALI0D07942g or YALI0E00264g or YALI0F04444g. Reaction included due to orthology with S. cerevisiae gene, added by getModelFromHomology
- H2O + indol-3-ylacetaldehyde + NADP(+) → 2 H+ + indole-3-acetate + NADPH in the mitochondrion. aldehyde dehydrogenase (indole-3-acetaldehyde, NADP) (EC 1.2.1.5), encoded by YALI0C03025g or YALI0D07942g or YALI0E00264g or YALI0F04444g. PMID 9675847. Reaction included due to orthology with S. cerevisiae gene, added by getModelFromHomology
- H2O + NAD + phenylacetaldehyde → 2 H+ + NADH + phenylacetic acid in the cytoplasm. aldehyde dehydrogenase (phenylacetaldehyde, NAD) (EC 1.2.1.3), encoded by YALI0C03025g or YALI0D07942g or YALI0E00264g or YALI0F04444g. PMID 8801420. KEGG R02536. Reaction included due to bidirectional BLAST with S. cerevisiae gene, added by getModelFromHomology
- 4-aminobutanal + H2O + NAD → gamma-aminobutyrate + 2 H+ + NADH in the mitochondrion. Aminobutyraldehyde dehydrogenase (EC 1.2.1.5), encoded by YALI0C03025g or YALI0D07942g or YALI0E00264g or YALI0F04444g. KEGG R02549.
- ATP + PRPP → diphosphate + 5-phosphoribosyl-ATP in the cytoplasm. ATP phosphoribosyltransferase (EC 2.4.2.17), encoded by YALI0C05170g. KEGG R01071. Reaction included due to bidirectional BLAST with S. cerevisiae gene, added by getModelFromHomology
- H2O + 5-phosphoribosyl-ATP → diphosphate + H+ + 1-(5-phosphoribosyl)-5'-AMP in the cytoplasm. phosphoribosyl-ATP pyrophosphatase (EC 1.1.1.23, 3.5.4.19, 3.6.1.31), encoded by YALI0A15950g. KEGG R04035. Reaction included due to bidirectional BLAST with S. cerevisiae gene, added by getModelFromHomology
- H2O + 1-(5-phosphoribosyl)-5'-AMP → 1-(5-phospho-D-ribosyl)-5-[(5-phospho-D-ribosylamino)methylideneamino]imidazole-4-carboxamide in the cytoplasm. phosphoribosyl-AMP cyclohydrolase (EC 1.1.1.23, 3.5.4.19, 3.6.1.31), encoded by YALI0A15950g. PMID 7049842. KEGG R04037. Reaction included due to bidirectional BLAST with S. cerevisiae gene, added by getModelFromHomology
- 1-(5-phospho-D-ribosyl)-5-[(5-phospho-D-ribosylamino)methylideneamino]imidazole-4-carboxamide → 5-[(5-phospho-1-deoxy-D-ribulos-1-ylamino)methylideneamino]-1-(5-phospho-D-ribosyl)imidazole-4-carboxamide in the cytoplasm. 1-(5-phosphoribosyl)-5-[(5-phosphoribosylamino)methylideneamino)imidazole-4-carboxamide isomerase (EC 5.3.1.16), encoded by YALI0F05192g. KEGG R04640. Reaction included due to orthology and bidirectional BLAST with S. cerevisiae gene, added by getModelFromHomology
- 5-[(5-phospho-1-deoxy-D-ribulos-1-ylamino)methylideneamino]-1-(5-phospho-D-ribosyl)imidazole-4-carboxamide + L-glutamine → AICAR + D-erythro-1-(imidazol-4-yl)glycerol 3-phosphate + H+ + L-glutamate in the cytoplasm. Imidazole-glycerol-3-phosphate synthase (EC 2.4.2.-, 4.1.3.-), encoded by YALI0C07128g. KEGG R04558. Reaction included due to orthology and bidirectional BLAST with S. cerevisiae gene, added by getModelFromHomology
- D-erythro-1-(imidazol-4-yl)glycerol 3-phosphate → 3-(imidazol-4-yl)-2-oxopropyl dihydrogen phosphate + H2O in the cytoplasm. imidazoleglycerol-phosphate dehydratase (EC 4.2.1.19), encoded by YALI0E33957g. KEGG R03457. Reaction included due to orthology and bidirectional BLAST with S. cerevisiae gene, added by getModelFromHomology
- 3-(imidazol-4-yl)-2-oxopropyl dihydrogen phosphate + L-glutamate → 2-oxoglutarate + L-histidinol phosphate in the cytoplasm. histidinol-phosphate transaminase (EC 2.6.1.9), encoded by YALI0E01254g. KEGG R03243. Reaction included due to orthology and bidirectional BLAST with S. cerevisiae gene, added by getModelFromHomology
- H2O + L-histidinol phosphate → phosphate + L-histidinol in the cytoplasm. histidinol-phosphatase (EC 3.1.3.15), encoded by YALI0E05049g. KEGG R03013. Identified by MENECO to produce biomass components
- H2O + 2 NAD + L-histidinol → 3 H+ + L-histidine + 2 NADH in the cytoplasm. histidinol dehydrogenase (EC 1.1.1.23, 3.5.4.19, 3.6.1.31), encoded by YALI0A15950g. KEGG R01158. Reaction included due to bidirectional BLAST with S. cerevisiae gene, added by getModelFromHomology
- acetaldehyde + H2O + NAD → acetate + H+ + NADH in the cytoplasm. acetaldehyde dehydrogenase (EC 1.2.1.3), encoded by YALI0C03025g or YALI0D07942g or YALI0E00264g or YALI0F04444g. KEGG R00711. Reaction included due to bidirectional BLAST with S. cerevisiae gene, added by getModelFromHomology
- raffinose → D-fructose + melibiose in the extracellular. raffinose invertase (EC 5.3.1.16), encoded by YALI0F05192g. PMID 4967422. Reaction included due to orthology and bidirectional BLAST with S. cerevisiae gene, added by getModelFromHomology

Genes: YALI0F05192g, YALI0C03025g, YALI0D07942g, YALI0E00264g, YALI0F04444g, YALI0C05170g, YALI0A15950g, YALI0E05049g, YALI0E01254g, YALI0C07128g, YALI0E33957g